KBase model GCF_001042675.1: Transport
Organism: Parascardovia denticolens DSM 10105 = JCM 12538
46 reactions and 25 genes.
The model file names no subsystems; reactions are grouped by the subsystem or pathway that their identifiers have in BiGG, VMH, KEGG or MetaCyc, so a group may be only a fragment of its pathway.

- H2O [cytosol] + ATP [cytosol] + L-methionine R-oxide [extracellular space] -> ADP [cytosol] + Phosphate [cytosol] + H+ [cytosol] + L-methionine R-oxide [cytosol]. L-methionine R-oxide transport via ABC system, encoded by PSDT_RS06180 and PSDT_RS06170.
- H2O [cytosol] + ATP [cytosol] + Pb [cytosol] -> ADP [cytosol] + Phosphate [cytosol] + H+ [cytosol] + Pb [extracellular space]. Lead (Pb+2) ABC transporter, encoded by PSDT_RS07100 and PSDT_RS02550 and PSDT_RS04575.
- H2O [cytosol] + ATP [cytosol] + L-alanylglycine [extracellular space] -> ADP [cytosol] + Phosphate [cytosol] + H+ [cytosol] + L-alanylglycine [cytosol]. oligopeptide-transporting ATPase (EC 3.6.3.23, 3.A.1.5.-), encoded by PSDT_RS03440 or PSDT_RS03490 or (PSDT_RS03435 and PSDT_RS01170).
- H2O [cytosol] + ATP [cytosol] + ala-L-Thr-L [extracellular space] -> ADP [cytosol] + Phosphate [cytosol] + H+ [cytosol] + ala-L-Thr-L [cytosol]. Dipeptide transport via ABC system (ala-thr) (EC 3.A.1.5.-), encoded by PSDT_RS03440 or PSDT_RS03490 or (PSDT_RS03435 and PSDT_RS01170).
- H2O [cytosol] + ATP [cytosol] + ala-L-glu-L [extracellular space] -> ADP [cytosol] + Phosphate [cytosol] + H+ [cytosol] + ala-L-glu-L [cytosol]. Dipeptide transport via ABC system (ala-glu) (EC 3.A.1.5.-), encoded by PSDT_RS03440 or PSDT_RS03490 or (PSDT_RS03435 and PSDT_RS01170).
- Phosphoenolpyruvate [cytosol] + Salicin [extracellular space] <-> Pyruvate [cytosol] + Salicin-6P [cytosol]. salicin transport via PEP:Pyr PTS, encoded by PSDT_RS03335 and PSDT_RS03350 and PSDT_RS03355.
- H+ [extracellular space] + L-Leucine [extracellular space] <-> H+ [cytosol] + L-Leucine [cytosol]. Branched chain amino acid:H+ symporter (Leucine), encoded by PSDT_RS06075.
- H2O [cytosol] + ATP [cytosol] + Cys-Gly [extracellular space] -> ADP [cytosol] + Phosphate [cytosol] + H+ [cytosol] + Cys-Gly [cytosol]. oligopeptide-transporting ATPase (EC 3.6.3.23, 3.A.1.5.-), encoded by PSDT_RS03440 or PSDT_RS03490 or (PSDT_RS03435 and PSDT_RS01170).
- H2O [cytosol] + ATP [cytosol] + Gly-Met [extracellular space] -> ADP [cytosol] + Phosphate [cytosol] + H+ [cytosol] + Gly-Met [cytosol]. oligopeptide-transporting ATPase (EC 3.6.3.23, 3.A.1.5.-), encoded by PSDT_RS03440 or PSDT_RS03490 or (PSDT_RS03435 and PSDT_RS01170).
- H2O [cytosol] + ATP [cytosol] + ala-L-asp-L [extracellular space] -> ADP [cytosol] + Phosphate [cytosol] + H+ [cytosol] + ala-L-asp-L [cytosol]. oligopeptide-transporting ATPase (EC 3.6.3.23, 3.A.1.5.-), encoded by PSDT_RS03440 or PSDT_RS03490 or (PSDT_RS03435 and PSDT_RS01170).
- H+ [extracellular space] + L-Isoleucine [extracellular space] <-> H+ [cytosol] + L-Isoleucine [cytosol]. Branched chain amino acid:H+ symporter (Isoleucine), encoded by PSDT_RS06075.
- H2O [cytosol] + ATP [cytosol] + Gly-Phe [extracellular space] -> ADP [cytosol] + Phosphate [cytosol] + H+ [cytosol] + Gly-Phe [cytosol]. Gly-Phe ABC transporters (EC 3.A.1.5.-), encoded by PSDT_RS03440 or PSDT_RS03490 or (PSDT_RS03435 and PSDT_RS01170).
- H2O [cytosol] + ATP [cytosol] + Gly-Cys [extracellular space] -> ADP [cytosol] + Phosphate [cytosol] + H+ [cytosol] + Gly-Cys [cytosol]. Gly-Cys ABC transporters (EC 3.A.1.5.-), encoded by PSDT_RS03440 or PSDT_RS03490 or (PSDT_RS03435 and PSDT_RS01170).
- H+ [extracellular space] + XAN [extracellular space] <-> H+ [cytosol] + XAN [cytosol]. Xanthine ion-coupled transport (EC 2.A.40.-.-), encoded by PSDT_RS04510.
- H2O [cytosol] + ATP [cytosol] + Gly-Gln [extracellular space] -> ADP [cytosol] + Phosphate [cytosol] + H+ [cytosol] + Gly-Gln [cytosol]. oligopeptide-transporting ATPase (EC 3.6.3.23, 3.A.1.5.-), encoded by PSDT_RS03440 or PSDT_RS03490 or (PSDT_RS03435 and PSDT_RS01170).
- H+ [extracellular space] + Riboflavin [extracellular space] <-> H+ [cytosol] + Riboflavin [cytosol]. riboflavin transport in via proton symport, encoded by PSDT_RS05330.
- H2O [cytosol] + ATP [cytosol] + Thyminose [extracellular space] -> ADP [cytosol] + Phosphate [cytosol] + H+ [cytosol] + Thyminose [cytosol]. monosaccharide-transporting ATPase (EC 3.6.3.17), encoded by PSDT_RS02060 and PSDT_RS02070 and PSDT_RS02065.
- L-Tryptophan [extracellular space] + H+ [extracellular space] <-> L-Tryptophan [cytosol] + H+ [cytosol]. L-tryptophan transport in via proton symport (EC 2.A.3.1.-), encoded by PSDT_RS07430.
- H2O [cytosol] + ATP [cytosol] + Gly-Tyr [extracellular space] -> ADP [cytosol] + Phosphate [cytosol] + H+ [cytosol] + Gly-Tyr [cytosol]. Gly-Try ABC transporters (EC 3.A.1.5.-), encoded by PSDT_RS03440 or PSDT_RS03490 or (PSDT_RS03435 and PSDT_RS01170).
- H+ [cytosol] + Na+ [extracellular space] <-> H+ [extracellular space] + Na+ [cytosol]. Proton sodium antiport, encoded by PSDT_RS02985.
- Co2+ [cytosol] <-> Co2+ [extracellular space]. cobalt transport in/out via permease (no H+), encoded by PSDT_RS02845.
- H2O [cytosol] + ATP [cytosol] + L-Methionine S-oxide [extracellular space] -> ADP [cytosol] + Phosphate [cytosol] + H+ [cytosol] + L-Methionine S-oxide [cytosol]. L-methionine S-oxide transport via ABC system, encoded by PSDT_RS06180 and PSDT_RS06170.
- Cl- [cytosol] <-> Cl- [extracellular space]. chlorideion transport out via diffusion, encoded by PSDT_RS00440 and PSDT_RS03890.
- H2O [cytosol] + ATP [cytosol] + Ala-Leu [extracellular space] -> ADP [cytosol] + Phosphate [cytosol] + H+ [cytosol] + Ala-Leu [cytosol]. oligopeptide-transporting ATPase (EC 3.6.3.23, 3.A.1.5.-), encoded by PSDT_RS03440 or PSDT_RS03490 or (PSDT_RS03435 and PSDT_RS01170).
- H2O [cytosol] + ATP [cytosol] + gly-asp-L [extracellular space] -> ADP [cytosol] + Phosphate [cytosol] + H+ [cytosol] + gly-asp-L [cytosol]. oligopeptide-transporting ATPase (EC 3.6.3.23), encoded by PSDT_RS03440 or PSDT_RS03490 or (PSDT_RS03435 and PSDT_RS01170).
- H+ [extracellular space] + HYXN [extracellular space] <-> H+ [cytosol] + HYXN [cytosol]. Hypoxanthine ion-coupled transport, encoded by PSDT_RS01770.
- H2O [cytosol] + ATP [cytosol] + gly-pro-L [extracellular space] -> ADP [cytosol] + Phosphate [cytosol] + H+ [cytosol] + gly-pro-L [cytosol]. Dipeptide transport via ABC system (gly-pro-L) (EC 3.A.1.5.-), encoded by PSDT_RS03440 or PSDT_RS03490 or (PSDT_RS03435 and PSDT_RS01170).
- H2O [cytosol] + ATP [cytosol] + D-Ribose [cytosol] -> ADP [cytosol] + Phosphate [cytosol] + H+ [cytosol] + D-Ribose [extracellular space]. D-ribose transport out via ABC system (EC 3.A.1.2.-), encoded by PSDT_RS02060 and PSDT_RS02070 and PSDT_RS02065.
- H2O [cytosol] + ATP [cytosol] + Gly-Leu [extracellular space] -> ADP [cytosol] + Phosphate [cytosol] + H+ [cytosol] + Gly-Leu [cytosol]. Gly-Leu ABC transporters (EC 3.A.1.5.-), encoded by PSDT_RS03440 or PSDT_RS03490 or (PSDT_RS03435 and PSDT_RS01170).
- H+ [extracellular space] + L-Tyrosine [extracellular space] <-> H+ [cytosol] + L-Tyrosine [cytosol]. TYRt6 (EC 2.A.3.1.-), encoded by PSDT_RS07430.
- H2O [cytosol] + ATP [cytosol] + BIOT [extracellular space] -> ADP [cytosol] + Phosphate [cytosol] + H+ [cytosol] + BIOT [cytosol]. Biotin ABC transporter, encoded by PSDT_RS07180.
- O2 [extracellular space] <-> O2 [cytosol]. O2 transport via diffusion, no gene assigned.
- H2O [cytosol] + ATP [cytosol] + gly-glu-L [extracellular space] -> ADP [cytosol] + Phosphate [cytosol] + H+ [cytosol] + gly-glu-L [cytosol]. Dipeptide transport via ABC system (gly-glu), encoded by PSDT_RS03440 or PSDT_RS03490 or (PSDT_RS03435 and PSDT_RS01170).
- H+ [extracellular space] + L-Valine [extracellular space] <-> H+ [cytosol] + L-Valine [cytosol]. L-valine transport in via proton symport, encoded by PSDT_RS06075.
- H2O [cytosol] + ATP [cytosol] + Ala-Gln [extracellular space] -> ADP [cytosol] + Phosphate [cytosol] + H+ [cytosol] + Ala-Gln [cytosol]. oligopeptide-transporting ATPase (EC 3.6.3.23, 3.A.1.5.-), encoded by PSDT_RS03440 or PSDT_RS03490 or (PSDT_RS03435 and PSDT_RS01170).
- H2O [cytosol] + ATP [cytosol] + met-L-ala-L [extracellular space] -> ADP [cytosol] + Phosphate [cytosol] + H+ [cytosol] + met-L-ala-L [cytosol]. Dipeptide transport via ABC system (met-ala) (EC 3.A.1.5.-), encoded by PSDT_RS03440 or PSDT_RS03490 or (PSDT_RS03435 and PSDT_RS01170).
- H2O [cytosol] + ATP [cytosol] + gly-asn-L [extracellular space] -> ADP [cytosol] + Phosphate [cytosol] + H+ [cytosol] + gly-asn-L [cytosol]. Dipeptide transport via ABC system (gly-asn) (EC 3.A.1.5.-), encoded by PSDT_RS03440 or PSDT_RS03490 or (PSDT_RS03435 and PSDT_RS01170).
- H2O [cytosol] + ATP [cytosol] + Ala-His [extracellular space] -> ADP [cytosol] + Phosphate [cytosol] + H+ [cytosol] + Ala-His [cytosol]. oligopeptide-transporting ATPase (EC 3.6.3.23, 3.A.1.5.-), encoded by PSDT_RS03440 or PSDT_RS03490 or (PSDT_RS03435 and PSDT_RS01170).
- L-Phenylalanine [extracellular space] + H+ [extracellular space] <-> L-Phenylalanine [cytosol] + H+ [cytosol]. PHEt6 (EC 2.A.3.1.-), encoded by PSDT_RS07430.
- CO2 [extracellular space] <-> CO2 [cytosol]. CO2 transporter via diffusion, no gene assigned.
- Sulfate [extracellular space] + H+ [extracellular space] -> Sulfate [cytosol] + H+ [cytosol]. sulfate transport in via proton symport (EC 2.A.53.-.-), no gene assigned.
- NH3 [extracellular space] -> NH3 [cytosol]. Ammonia transport via diffusion, no gene assigned.
- H2O [cytosol] + ATP [cytosol] + Cu2+ [extracellular space] -> ADP [cytosol] + Phosphate [cytosol] + Cu2+ [cytosol] + H+ [cytosol]. Copper transport via ABC system, encoded by PSDT_RS07100 and PSDT_RS02550 and PSDT_RS04575.
- H2O [cytosol] + ATP [cytosol] + Cu2+ [cytosol] -> ADP [cytosol] + Phosphate [cytosol] + Cu2+ [extracellular space] + H+ [cytosol]. Copper-transporting ATPase (EC 3.6.3.-, 3.6.3.4, 3.A.3.-.-), encoded by PSDT_RS07100 and PSDT_RS02550 and PSDT_RS04575.
- H2O [cytosol] + ATP [cytosol] + Mg [extracellular space] -> ADP [cytosol] + Phosphate [cytosol] + H+ [cytosol] + Mg [cytosol]. Mg2+-importing ATPase (EC 3.6.3.2, 7.2.2.m), no gene assigned.
- Mg [cytosol] <-> Mg [extracellular space]. magnesium transport in/out via permease (no H+) (EC 1.A.35.-.-), encoded by PSDT_RS02845.

Genes: PSDT_RS06180, PSDT_RS06170, PSDT_RS07100, PSDT_RS02550, PSDT_RS04575, PSDT_RS03440, PSDT_RS03490, PSDT_RS03435, PSDT_RS01170, PSDT_RS03335, PSDT_RS03350, PSDT_RS03355, PSDT_RS06075, PSDT_RS04510, PSDT_RS05330, PSDT_RS02060, PSDT_RS02070, PSDT_RS02065, PSDT_RS07430, PSDT_RS02985, PSDT_RS02845, PSDT_RS00440, PSDT_RS03890, PSDT_RS01770, PSDT_RS07180